AGORA2 Enterococcus sp GMD4E: Pyruvate metabolism
Organism: Enterococcus sp GMD4E
18 reactions and 19 genes.

1. acetaldehyde dehydrogenase (acetylating), EC 1.2.1.10
   Acetaldehyde + CoA + NAD+ <-> Acetyl-CoA + H+ + NADH  (cytosol)
   Genes: GMD4E_RS12545
   MetaNetX MNXR353

2. Acetyl-CoA:carbon-dioxide ligase (ADP-forming), EC 6.4.1.2
   Acetyl-CoA + Carboxybiotin-carboxyl-carrier protein -> Holocarboxylase (biotin covalent bound to Lys residue of apoC) + Malonyl-CoA  (cytosol)
   Genes: GMD4E_RS14915 and GMD4E_RS14910
   MetaNetX MNXR48676

3. Pyruvate-flavodoxin oxidoreductase (EC 1.2.7.-), EC 1.2.7.1
   Acetyl-CoA + CO2 + Reduced ferredoxin <-> CoA + Oxidized ferredoxin + H+ + Pyruvate  (cytosol)
   Genes: GMD4E_RS18855
   MetaNetX MNXR84837

4. D-Lactate Dehydrogenase, EC 1.1.1.28
   D-lactate + NAD+ <-> H+ + NADH + Pyruvate  (cytosol)
   Genes: GMD4E_RS19345
   Rhea 16372; KEGG R00704; MetaNetX MNXR101037

5. pyruvate formate lyase, EC 2.3.1.54
   CoA + Pyruvate -> Acetyl-CoA + Formate  (cytosol)
   Genes: GMD4E_RS15490 or GMD4E_RS15495
   MetaNetX MNXR4175

6. phosphotransacetylase, EC 2.3.1.8
   Acetyl-CoA + phosphate <-> Acetyl phosphate + CoA  (cytosol)
   Genes: GMD4E_RS22780
   MetaNetX MNXR4502

7. acetate kinase, EC 2.7.2.1
   Acetate + ATP <-> Acetyl phosphate + ADP  (cytosol)
   Genes: GMD4E_RS13530
   MetaNetX MNXR390

8. pyruvate oxidase, EC 1.2.3.3
   H+ + O2 + phosphate + Pyruvate -> Acetyl phosphate + CO2 + Hydrogen peroxide  (cytosol)
   Genes: GMD4E_RS21165
   MetaNetX MNXR4372

9. alcohol dehydrogenase (glycerol), EC 1.1.1.1
   D-Glyceraldehyde + H+ + NADH <-> Glycerol + NAD+  (cytosol)
   Genes: GMD4E_RS14540 or GMD4E_RS12545
   MetaNetX MNXR68334

10. Dihydroxyacetone phosphotransferase, EC 2.7.1.121
   glycerone + Phosphoenolpyruvate -> Dihydroxyacetone phosphate + Pyruvate  (cytosol)
   Genes: GMD4E_RS14175 or GMD4E_RS14175 or GMD4E_RS14165 or GMD4E_RS14170
   MetaNetX MNXR1539

11. Methylglyoxal Synthase, EC 4.2.3.3
   Dihydroxyacetone phosphate -> methylglyoxal + phosphate  (cytosol)
   Genes: GMD4E_RS14675
   Rhea 17940; KEGG R01016; MetaNetX MNXR101551

12. Hydroxyacylglutathione Hydrolase, EC 3.1.2.6
   H2O + (R)-S-lactoylglutathionate(1-) -> Reduced glutathione + H+ + D-lactate  (cytosol)
   Genes: GMD4E_RS19970
   Rhea 25248; KEGG R01736; MetaNetX MNXR100353

13. D-Lactate dehydrogenase irreversible, EC 1.1.2.4, 1.1.2.5
   2 Ferricytochrome c + D-lactate -> 2 Ferrocytochrome C + 2 H+ + Pyruvate  (cytosol)
   Genes: GMD4E_RS19345
   MetaNetX MNXR68632

14. D-lactate dehydrogenase, EC 1.1.2.4
   D-lactate + Ubiquinone-8 -> Pyruvate + Ubiquinol-8  (cytosol)
   Genes: GMD4E_RS19345
   MetaNetX MNXR69308

15. L-Lactate dehydrogenase, irreversible
   2 Ferricytochrome c + L-lactate -> 2 Ferrocytochrome C + 2 H+ + Pyruvate  (cytosol)
   Genes: GMD4E_RS13380 or GMD4E_RS21990

16. L-Lactate dehydrogenase (ubiquinone), EC 1.1.2.3
   L-lactate + Ubiquinone-8 -> Pyruvate + Ubiquinol-8  (cytosol)
   Genes: GMD4E_RS21990 or GMD4E_RS13380
   MetaNetX MNXR55668

17. L-Lactate dehydrogenase (menaquinone), EC 1.1.2.3
   L-lactate + Menaquinone 8 -> Menaquinol 8 + Pyruvate  (cytosol)
   Genes: GMD4E_RS13380 or GMD4E_RS21990
   MetaNetX MNXR69304

18. Malic Enzyme (NADP), EC 1.1.1.40
   L-malate + NADP+ -> CO2 + NADPH + Pyruvate  (cytosol)
   Genes: GMD4E_RS17245
   Rhea 18256; KEGG R00216; MetaNetX MNXR101443

Genes: GMD4E_RS12545, GMD4E_RS14915, GMD4E_RS14910, GMD4E_RS13530, GMD4E_RS14540, GMD4E_RS14175, GMD4E_RS14165, GMD4E_RS14170, GMD4E_RS19345, GMD4E_RS19970, GMD4E_RS13380, GMD4E_RS21990, GMD4E_RS17245, GMD4E_RS14675, GMD4E_RS15490, GMD4E_RS15495, GMD4E_RS18855, GMD4E_RS22780, GMD4E_RS21165